One subsystem of Path2Models BMID000000142020, a genome-scale metabolic model of Taylorella equigenitalis (strain MCE9): 14 reactions and 6 genes.
The model assigns no subsystems; reactions are grouped by the KEGG pathway of their KEGG reaction, so a group may be only a fragment of its pathway. Arrows are two-way because the pipeline did not curate directions.

1. L-tyrosine:2-oxoglutarate aminotransferase, EC 2.6.1.1, 2.6.1.5, 2.6.1.57, 2.6.1.9
   2-oxoglutarate + L-tyrosine zwitterion <=> 3-(4-hydroxyphenyl)pyruvate + L-glutamate  (intracellular)
   Genes: TEQUI_1463

2. Prephenate:NAD+ oxidoreductase(decarboxylating), EC 1.3.1.12, 1.3.1.43, 1.3.1.52
   prephenate + NAD(+) <=> NADH(2-) + CO(2) + 3-(4-hydroxyphenyl)pyruvate  (intracellular)
   Genes: TEQUI_1161 or MetaCyc_GHXS_1161_MONOMER

3. Prephenate:NADP+ oxidoreductase(decarboxylating), EC 1.3.1.13, 1.3.1.43
   CO(2) + 3-(4-hydroxyphenyl)pyruvate + NADPH <=> NADP(+) + prephenate  (intracellular)
   Genes: TEQUI_1161

4. Chorismate pyruvatemutase, EC 5.4.99.5
   chorismate(2-) <=> prephenate  (intracellular)
   Genes: TEQUI_1160 or MetaCyc_GHXS_1160_MONOMER

5. prephenate hydro-lyase (decarboxylating; phenylpyruvate-forming), EC 1.3.1.12, 4.2.1.51, 4.2.1.91
   H(+) + prephenate <=> CO(2) + H2O + keto-phenylpyruvate  (intracellular)
   Genes: TEQUI_1160 or MetaCyc_GHXS_1160_MONOMER

6. L-arogenate hydro-lyase (decarboxylating; L-phenylalanine-forming), EC 4.2.1.51, 4.2.1.91
   H(+) + L-arogenate(1-) <=> CO(2) + H2O + L-phenylalanine  (intracellular)
   Genes: TEQUI_1160

7. L-Phenylalanine:2-oxoglutarate aminotransferase, EC 2.6.1.1, 2.6.1.24, 2.6.1.42, 2.6.1.5, 2.6.1.57, 2.6.1.58, 2.6.1.60, 2.6.1.7, 2.6.1.9
   2-oxoglutarate + L-phenylalanine <=> keto-phenylpyruvate + L-glutamate  (intracellular)
   Genes: TEQUI_1463 or MetaCyc_GHXS_1463_MONOMER

8. L-arogenate:2-oxoglutarate aminotransferase, EC 2.6.1.79
   2-oxoglutarate + L-arogenate(1-) <=> prephenate + L-glutamate  (intracellular)
   Genes: TEQUI_1463

9. L-arogenate:2-oxoglutarate aminotransferase, EC 2.6.1.57, 2.6.1.78
   oxaloacetate + L-arogenate(1-) <=> L-aspartate(1-) + prephenate  (intracellular)
   Genes: TEQUI_1463

10. L-phenylalanine:NAD+ oxidoreductase (deaminating), EC 1.4.1.20, 1.4.1.9
   H2O + NAD(+) + L-phenylalanine <=> H(+) + NADH(2-) + NH4(+) + keto-phenylpyruvate  (intracellular)
   Genes: TEQUI_1463

11. L-Phenylalanine:oxygen oxidoreductase (deaminating), EC 1.4.3.2
   H2O + dioxygen + L-phenylalanine <=> NH4(+) + keto-phenylpyruvate + hydrogen peroxide  (intracellular)
   Genes: TEQUI_1463

12. L-Tyrosine:oxygen oxidoreductase (deaminating), EC 1.4.3.2
   H(+) + H2O + dioxygen + L-tyrosine zwitterion <=> H(+) + NH4(+) + 3-(4-hydroxyphenyl)pyruvate + hydrogen peroxide  (intracellular)
   Genes: TEQUI_1463

13. L-tyrosine:pyruvate aminotransferase, EC 2.6.1.58
   pyruvate + L-tyrosine zwitterion <=> 3-(4-hydroxyphenyl)pyruvate + L-alanine zwitterion  (intracellular)
   Genes: TEQUI_1463

14. L-phenylalanine:pyruvate aminotransferase, EC 2.6.1.58
   pyruvate + L-phenylalanine <=> keto-phenylpyruvate + L-alanine zwitterion  (intracellular)
   Genes: TEQUI_1463

Subsystem: Phenylalanine, tyrosine and tryptophan biosynthesis